A KEGG organism pathway
Organism: Paraburkholderia phenoliruptrix (Prokaryotes > Bacteria > Betaproteobacteria > Paraburkholderia)
The steps and any description are KEGG's general ones. This genome's genes are matched to them by orthology.

## Reaction sequence 1
1) Pyruvate => (S)-2-Acetolactate. (S)-2-Acetolactate + CO2 <=> 2 Pyruvate (R00226, EC 2.2.1.6). Catalysed by acetolactate synthase I/II/III large subunit: BUPH_01293, BUPH_03829, BUPH_04922, BUPH_05174, BUPH_05229, ilvG (BUPH_08256), BUPH_08504; acetolactate synthase I/III small subunit: BUPH_05173.
2) (S)-2-Acetolactate <=> 3-Hydroxy-3-methyl-2-oxobutanoic acid (R05071, EC 1.1.1.86). Catalysed by ketol-acid reductoisomerase: BUPH_05172.
3) 3-Hydroxy-3-methyl-2-oxobutanoic acid => (R)-2,3-Dihydroxy-3-methylbutanoate. (R)-2,3-Dihydroxy-3-methylbutanoate + NADP+ <=> 3-Hydroxy-3-methyl-2-oxobutanoic acid + NADPH + H+ (R04440, EC 1.1.1.86). Catalysed by ketol-acid reductoisomerase: BUPH_05172.
- Alternative to steps 2-3: (S)-2-Acetolactate => (R)-2,3-Dihydroxy-3-methylbutanoate. (R)-2,3-Dihydroxy-3-methylbutanoate + NADP+ <=> (S)-2-Acetolactate + NADPH + H+ (R04439, EC 1.1.1.86). Catalysed by ketol-acid reductoisomerase: BUPH_05172.
4) (R)-2,3-Dihydroxy-3-methylbutanoate => 3-Methyl-2-oxobutanoic acid. (R)-2,3-Dihydroxy-3-methylbutanoate <=> 3-Methyl-2-oxobutanoic acid + H2O (R04441, EC 4.2.1.9). Catalysed by dihydroxy-acid dehydratase: BUPH_05437, BUPH_06168.
5) 3-Methyl-2-oxobutanoic acid <=> L-Valine. L-Valine + 2-Oxoglutarate <=> 3-Methyl-2-oxobutanoic acid + L-Glutamate (R01214, EC 2.6.1.42). Catalysed by branched-chain amino acid aminotransferase: BUPH_03456.
6) New starting compound: 2-Oxobutanoate => (S)-2-Aceto-2-hydroxybutanoate. Pyruvate + 2-Oxobutanoate <=> (S)-2-Aceto-2-hydroxybutanoate + CO2 (R08648, EC 2.2.1.6). Catalysed by acetolactate synthase I/II/III large subunit: BUPH_01293, BUPH_03829, BUPH_04922, BUPH_05174, BUPH_05229, ilvG, BUPH_08504; acetolactate synthase I/III small subunit: BUPH_05173.
7) (S)-2-Aceto-2-hydroxybutanoate <=> (R)-3-Hydroxy-3-methyl-2-oxopentanoate (R05069, EC 1.1.1.86). Catalysed by ketol-acid reductoisomerase: BUPH_05172.
8) (R)-3-Hydroxy-3-methyl-2-oxopentanoate => (R)-2,3-Dihydroxy-3-methylpentanoate. (R)-2,3-Dihydroxy-3-methylpentanoate + NADP+ <=> (R)-3-Hydroxy-3-methyl-2-oxopentanoate + NADPH + H+ (R05068, EC 1.1.1.86). Catalysed by ketol-acid reductoisomerase: BUPH_05172.
9) (R)-2,3-Dihydroxy-3-methylpentanoate => (S)-3-Methyl-2-oxopentanoic acid. (R)-2,3-Dihydroxy-3-methylpentanoate <=> (S)-3-Methyl-2-oxopentanoic acid + H2O (R05070, EC 4.2.1.9). Catalysed by dihydroxy-acid dehydratase: BUPH_05437, BUPH_06168.
10) (S)-3-Methyl-2-oxopentanoic acid <=> L-Isoleucine. L-Isoleucine + 2-Oxoglutarate <=> (S)-3-Methyl-2-oxopentanoic acid + L-Glutamate (R02199, EC 2.6.1.42). Catalysed by branched-chain amino acid aminotransferase: BUPH_03456.

## Reaction sequence 2
1) L-Aspartate => 4-Phospho-L-aspartate. ATP + L-Aspartate <=> ADP + 4-Phospho-L-aspartate (R00480, EC 2.7.2.4). Catalysed by aspartate kinase: BUPH_02793.
2) 4-Phospho-L-aspartate => L-Aspartate 4-semialdehyde. L-Aspartate 4-semialdehyde + Orthophosphate + NADP+ <=> 4-Phospho-L-aspartate + NADPH + H+ (R02291, EC 1.2.1.11). Catalysed by aspartate-semialdehyde dehydrogenase: BUPH_01467.
3) L-Aspartate 4-semialdehyde => (2S,4S)-4-Hydroxy-2,3,4,5-tetrahydrodipicolinate. L-Aspartate 4-semialdehyde + Pyruvate <=> (2S,4S)-4-Hydroxy-2,3,4,5-tetrahydrodipicolinate + H2O (R10147, EC 4.3.3.7). Catalysed by 4-hydroxy-tetrahydrodipicolinate synthase: BUPH_01597, BUPH_01702, BUPH_02510, BUPH_02835, BUPH_05794, BUPH_06425, BUPH_06488.
4) (2S,4S)-4-Hydroxy-2,3,4,5-tetrahydrodipicolinate => 2,3,4,5-Tetrahydrodipicolinate. 2,3,4,5-Tetrahydrodipicolinate + NAD+ + H2O <=> (2S,4S)-4-Hydroxy-2,3,4,5-tetrahydrodipicolinate + NADH + H+ (R04198, EC 1.17.1.8). Catalysed by 4-hydroxy-tetrahydrodipicolinate reductase: BUPH_03555. Alternatively: 2,3,4,5-Tetrahydrodipicolinate + NADP+ + H2O <=> (2S,4S)-4-Hydroxy-2,3,4,5-tetrahydrodipicolinate + NADPH + H+ (R04199, EC 1.17.1.8). Catalysed by 4-hydroxy-tetrahydrodipicolinate reductase: BUPH_03555.
5) 2,3,4,5-Tetrahydrodipicolinate => N-Succinyl-2-L-amino-6-oxoheptanedioate. Succinyl-CoA + 2,3,4,5-Tetrahydrodipicolinate + H2O <=> CoA + N-Succinyl-2-L-amino-6-oxoheptanedioate (R04365, EC 2.3.1.117). Catalysed by 2,3,4,5-tetrahydropyridine-2,6-dicarboxylate N-succinyltransferase: BUPH_02747.
6) N-Succinyl-2-L-amino-6-oxoheptanedioate => N-Succinyl-LL-2,6-diaminoheptanedioate. N-Succinyl-LL-2,6-diaminoheptanedioate + 2-Oxoglutarate <=> N-Succinyl-2-L-amino-6-oxoheptanedioate + L-Glutamate (R04475, EC 2.6.1.17). Catalysed by acetylornithine/N-succinyldiaminopimelate aminotransferase: BUPH_03323; N-succinyldiaminopimelate aminotransferase: BUPH_02746.
7) N-Succinyl-LL-2,6-diaminoheptanedioate => LL-2,6-Diaminoheptanedioate. N-Succinyl-LL-2,6-diaminoheptanedioate + H2O <=> Succinate + LL-2,6-Diaminoheptanedioate (R02734, EC 3.5.1.18). Catalysed by succinyl-diaminopimelate desuccinylase: BUPH_02749.
8) LL-2,6-Diaminoheptanedioate <=> meso-2,6-Diaminoheptanedioate (R02735, EC 5.1.1.7). Catalysed by diaminopimelate epimerase: BUPH_03996.
9) meso-2,6-Diaminoheptanedioate => L-Lysine. meso-2,6-Diaminoheptanedioate <=> L-Lysine + CO2 (R00451, EC 4.1.1.20). Catalysed by diaminopimelate decarboxylase: BUPH_06335.

## Reaction sequence 3
1) 5-Phospho-alpha-D-ribose 1-diphosphate => 1-(5-Phospho-D-ribosyl)-ATP. 1-(5-Phospho-D-ribosyl)-ATP + Diphosphate <=> ATP + 5-Phospho-alpha-D-ribose 1-diphosphate (R01071, EC 2.4.2.17). Catalysed by ATP phosphoribosyltransferase: BUPH_06290, hisG (BUPH_08305); ATP phosphoribosyltransferase regulatory subunit: BUPH_02819, BUPH_04825.
2) 1-(5-Phospho-D-ribosyl)-ATP => Phosphoribosyl-AMP. 1-(5-Phospho-D-ribosyl)-ATP + H2O <=> Phosphoribosyl-AMP + Diphosphate (R04035, EC 3.6.1.31). Catalysed by phosphoribosyl-ATP pyrophosphohydrolase: BUPH_06281.
3) Phosphoribosyl-AMP => 5-(5-Phospho-D-ribosylaminoformimino)-1-(5-phosphoribosyl)-imidazole-4-carboxamide. Phosphoribosyl-AMP + H2O <=> 5-(5-Phospho-D-ribosylaminoformimino)-1-(5-phosphoribosyl)-imidazole-4-carboxamide (R04037, EC 3.5.4.19). Catalysed by phosphoribosyl-AMP cyclohydrolase: BUPH_06282.
4) 5-(5-Phospho-D-ribosylaminoformimino)-1-(5-phosphoribosyl)-imidazole-4-carboxamide <=> N-(5'-Phospho-D-1'-ribulosylformimino)-5-amino-1-(5''-phospho-D-ribosyl)-4-imidazolecarboxamide (R04640, EC 5.3.1.16). Catalysed by phosphoribosylformimino-5-aminoimidazole carboxamide ribotide isomerase: BUPH_00554, BUPH_06284.
5) N-(5'-Phospho-D-1'-ribulosylformimino)-5-amino-1-(5''-phospho-D-ribosyl)-4-imidazolecarboxamide => D-erythro-1-(Imidazol-4-yl)glycerol 3-phosphate. N-(5'-Phospho-D-1'-ribulosylformimino)-5-amino-1-(5''-phospho-D-ribosyl)-4-imidazolecarboxamide + L-Glutamine <=> D-erythro-1-(Imidazol-4-yl)glycerol 3-phosphate + 1-(5'-Phosphoribosyl)-5-amino-4-imidazolecarboxamide + L-Glutamate (R04558, EC 4.3.2.10). Catalysed by imidazole glycerol-phosphate synthase subunit HisF: BUPH_06283; imidazole glycerol-phosphate synthase subunit HisH: BUPH_06285.
6) D-erythro-1-(Imidazol-4-yl)glycerol 3-phosphate => 3-(Imidazol-4-yl)-2-oxopropyl phosphate. D-erythro-1-(Imidazol-4-yl)glycerol 3-phosphate <=> 3-(Imidazol-4-yl)-2-oxopropyl phosphate + H2O (R03457, EC 4.2.1.19). Catalysed by imidazoleglycerol-phosphate dehydratase: BUPH_06287.
7) 3-(Imidazol-4-yl)-2-oxopropyl phosphate => L-Histidinol phosphate. L-Histidinol phosphate + 2-Oxoglutarate <=> 3-(Imidazol-4-yl)-2-oxopropyl phosphate + L-Glutamate (R03243, EC 2.6.1.9). Catalysed by histidinol-phosphate aminotransferase: BUPH_03208, BUPH_04195, BUPH_06288, BUPH_08306.
8) L-Histidinol phosphate => L-Histidinol. L-Histidinol phosphate + H2O <=> L-Histidinol + Orthophosphate (R03013, EC 3.1.3.15). Catalysed by histidinol-phosphatase: BUPH_02537.
9) L-Histidinol => L-Histidinal. L-Histidinol + NAD+ <=> L-Histidinal + NADH + H+ (R03012, EC 1.1.1.23). Catalysed by histidinol dehydrogenase: BUPH_06289.
10) L-Histidinal => L-Histidine. L-Histidinal + H2O + NAD+ <=> L-Histidine + NADH + H+ (R01163, EC 1.1.1.23). Catalysed by histidinol dehydrogenase: BUPH_06289.

## Reaction sequence 4
1) Phosphoenolpyruvate + D-Erythrose 4-phosphate => 2-Dehydro-3-deoxy-D-arabino-heptonate 7-phosphate. Phosphoenolpyruvate + D-Erythrose 4-phosphate + H2O <=> 2-Dehydro-3-deoxy-D-arabino-heptonate 7-phosphate + Orthophosphate (R01826, EC 2.5.1.54). Catalysed by 3-deoxy-7-phosphoheptulonate synthase: BUPH_00630, BUPH_04327.
2) 2-Dehydro-3-deoxy-D-arabino-heptonate 7-phosphate => 3-Dehydroquinate. 2-Dehydro-3-deoxy-D-arabino-heptonate 7-phosphate <=> 3-Dehydroquinate + Orthophosphate (R03083, EC 4.2.3.4). Catalysed by 3-dehydroquinate synthase: BUPH_06326.
3) 3-Dehydroquinate => 3-Dehydroshikimate. 3-Dehydroquinate <=> 3-Dehydroshikimate + H2O (R03084, EC 4.2.1.10). Catalysed by 3-dehydroquinate dehydratase II: BUPH_00692, BUPH_03592.
4) 3-Dehydroshikimate => Shikimate. Shikimate + NADP+ <=> 3-Dehydroshikimate + NADPH + H+ (R02413, EC 1.1.1.25). Catalysed by shikimate dehydrogenase: BUPH_00447, BUPH_03586.
5) Shikimate => Shikimate 3-phosphate. ATP + Shikimate <=> ADP + Shikimate 3-phosphate (R02412, EC 2.7.1.71). Catalysed by shikimate kinase: BUPH_06327.
6) Shikimate 3-phosphate => 5-O-(1-Carboxyvinyl)-3-phosphoshikimate. Phosphoenolpyruvate + Shikimate 3-phosphate <=> Orthophosphate + 5-O-(1-Carboxyvinyl)-3-phosphoshikimate (R03460, EC 2.5.1.19). Catalysed by 3-phosphoshikimate 1-carboxyvinyltransferase: BUPH_03206.
7) 5-O-(1-Carboxyvinyl)-3-phosphoshikimate => Chorismate. 5-O-(1-Carboxyvinyl)-3-phosphoshikimate <=> Chorismate + Orthophosphate (R01714, EC 4.2.3.5). Catalysed by chorismate synthase: BUPH_03001.

## Reaction sequence 5
1) Chorismate => Anthranilate. Chorismate + Ammonia <=> Anthranilate + Pyruvate + H2O (R00985, EC 4.1.3.27). Catalysed by anthranilate synthase component I: BUPH_06230; anthranilate synthase component II: BUPH_06231. Alternatively: Chorismate + L-Glutamine <=> Anthranilate + Pyruvate + L-Glutamate (R00986, EC 4.1.3.27). Catalysed by anthranilate synthase component I: BUPH_06230; anthranilate synthase component II: BUPH_06231.
2) Anthranilate => N-(5-Phospho-D-ribosyl)anthranilate. N-(5-Phospho-D-ribosyl)anthranilate + Diphosphate <=> Anthranilate + 5-Phospho-alpha-D-ribose 1-diphosphate (R01073, EC 2.4.2.18). Catalysed by anthranilate phosphoribosyltransferase: BUPH_06232.
3) N-(5-Phospho-D-ribosyl)anthranilate <=> 1-(2-Carboxyphenylamino)-1-deoxy-D-ribulose 5-phosphate (R03509, EC 5.3.1.24). Catalysed by phosphoribosylanthranilate isomerase: BUPH_01470.
4) 1-(2-Carboxyphenylamino)-1-deoxy-D-ribulose 5-phosphate => Indoleglycerol phosphate. 1-(2-Carboxyphenylamino)-1-deoxy-D-ribulose 5-phosphate <=> Indoleglycerol phosphate + CO2 + H2O (R03508, EC 4.1.1.48). Catalysed by indole-3-glycerol phosphate synthase: BUPH_06233.
5) Indoleglycerol phosphate => L-Tryptophan. L-Serine + Indoleglycerol phosphate <=> L-Tryptophan + D-Glyceraldehyde 3-phosphate + H2O (R02722, EC 4.2.1.20). Catalysed by tryptophan synthase alpha chain: BUPH_01473; tryptophan synthase beta chain: BUPH_01471.

## Reaction sequence 6
1) L-Glutamate => N-Acetyl-L-glutamate. Acetyl-CoA + L-Glutamate <=> CoA + N-Acetyl-L-glutamate (R00259, EC 2.3.1.1). Catalysed by amino-acid N-acetyltransferase: BUPH_08129; glutamate N-acetyltransferase / amino-acid N-acetyltransferase: BUPH_03627; amino-acid N-acetyltransferase: BUPH_02904.
2) N-Acetyl-L-glutamate => N-Acetyl-L-glutamate 5-phosphate. ATP + N-Acetyl-L-glutamate <=> ADP + N-Acetyl-L-glutamate 5-phosphate (R02649, EC 2.7.2.8). Catalysed by acetylglutamate kinase: BUPH_03985.
3) N-Acetyl-L-glutamate 5-phosphate => N-Acetyl-L-glutamate 5-semialdehyde. N-Acetyl-L-glutamate 5-semialdehyde + Orthophosphate + NADP+ <=> N-Acetyl-L-glutamate 5-phosphate + NADPH + H+ (R03443, EC 1.2.1.38). Catalysed by N-acetyl-gamma-glutamyl-phosphate reductase: BUPH_01036, BUPH_03671.
4) N-Acetyl-L-glutamate 5-semialdehyde => N-Acetylornithine. N-Acetylornithine + 2-Oxoglutarate <=> N-Acetyl-L-glutamate 5-semialdehyde + L-Glutamate (R02283, EC 2.6.1.11). Catalysed by acetylornithine/N-succinyldiaminopimelate aminotransferase: BUPH_03323.
5) N-Acetylornithine => L-Ornithine. N-Acetylornithine + H2O <=> Acetate + L-Ornithine (R00669, EC 3.5.1.16). Catalysed by acetylornithine deacetylase: BUPH_00367, BUPH_02238. Alternatively: N-Acetylornithine + L-Glutamate <=> L-Ornithine + N-Acetyl-L-glutamate (R02282, EC 2.3.1.35). Catalysed by glutamate N-acetyltransferase / amino-acid N-acetyltransferase: BUPH_03627.

## Reaction sequence 7
1) Glycerone phosphate <=> D-Glyceraldehyde 3-phosphate. D-Glyceraldehyde 3-phosphate <=> Glycerone phosphate (R01015, EC 5.3.1.1). Catalysed by triosephosphate isomerase (TIM): BUPH_05161.
2) D-Glyceraldehyde 3-phosphate <=> 3-Phospho-D-glyceroyl phosphate. D-Glyceraldehyde 3-phosphate + Orthophosphate + NAD+ <=> 3-Phospho-D-glyceroyl phosphate + NADH + H+ (R01061, EC 1.2.1.12). Catalysed by glyceraldehyde 3-phosphate dehydrogenase (phosphorylating): BUPH_03562.
3) 3-Phospho-D-glyceroyl phosphate <=> 3-Phospho-D-glycerate. ATP + 3-Phospho-D-glycerate <=> ADP + 3-Phospho-D-glyceroyl phosphate (R01512, EC 2.7.2.3). Catalysed by phosphoglycerate kinase: BUPH_03453.
4) 3-Phospho-D-glycerate <=> 2-Phospho-D-glycerate. 2-Phospho-D-glycerate <=> 3-Phospho-D-glycerate (R01518, EC 5.4.2.11). Catalysed by 2,3-bisphosphoglycerate-dependent phosphoglycerate mutase: BUPH_04155; 2,3-bisphosphoglycerate-dependent phosphoglycerate mutase: BUPH_03519.
5) 2-Phospho-D-glycerate <=> Phosphoenolpyruvate. 2-Phospho-D-glycerate <=> Phosphoenolpyruvate + H2O (R00658, EC 4.2.1.11). Catalysed by enolase 1/2/3: BUPH_02538, BUPH_02848.
6) Phosphoenolpyruvate => Pyruvate. ATP + Pyruvate <=> ADP + Phosphoenolpyruvate (R00200, EC 2.7.1.40). Catalysed by pyruvate kinase: BUPH_03452, BUPH_06434.

## Reaction sequence 8
1) L-Aspartate => 4-Phospho-L-aspartate. Reaction R00480 (BUPH_02793), as in step 1 of reaction sequence 2.
2) 4-Phospho-L-aspartate => L-Aspartate 4-semialdehyde. Reaction R02291 (BUPH_01467), as in step 2 of reaction sequence 2.
3) L-Aspartate 4-semialdehyde => L-Homoserine. L-Homoserine + NAD+ <=> L-Aspartate 4-semialdehyde + NADH + H+ (R01773, EC 1.1.1.3). Catalysed by homoserine dehydrogenase: BUPH_02302. Alternatively: L-Homoserine + NADP+ <=> L-Aspartate 4-semialdehyde + NADPH + H+ (R01775, EC 1.1.1.3). Catalysed by homoserine dehydrogenase: BUPH_02302.
4) L-Homoserine => O-Phospho-L-homoserine. ATP + L-Homoserine <=> ADP + O-Phospho-L-homoserine (R01771, EC 2.7.1.39). Catalysed by homoserine kinase type II: BUPH_01505.
5) O-Phospho-L-homoserine => L-Threonine. O-Phospho-L-homoserine + H2O <=> L-Threonine + Orthophosphate (R01466, EC 4.2.3.1). Catalysed by threonine synthase: BUPH_02301, BUPH_04522.

## Reaction sequence 9
1) D-Fructose 6-phosphate + D-Glyceraldehyde 3-phosphate <=> D-Erythrose 4-phosphate + D-Xylulose 5-phosphate (R01067, EC 2.2.1.1). Catalysed by transketolase: BUPH_00224, BUPH_00542, BUPH_03563, BUPH_05968, BUPH_05969, BUPH_06561, BUPH_08115.
2) D-Erythrose 4-phosphate + D-Fructose 6-phosphate <=> Sedoheptulose 7-phosphate + D-Glyceraldehyde 3-phosphate. Sedoheptulose 7-phosphate + D-Glyceraldehyde 3-phosphate <=> D-Erythrose 4-phosphate + D-Fructose 6-phosphate (R08575, EC 2.2.1.2). Catalysed by transaldolase: BUPH_05250.
3) Sedoheptulose 7-phosphate + D-Glyceraldehyde 3-phosphate <=> D-Ribose 5-phosphate + D-Xylulose 5-phosphate (R01641, EC 2.2.1.1). Catalysed by transketolase: BUPH_00224, BUPH_00542, BUPH_03563, BUPH_05968, BUPH_05969, BUPH_06561, BUPH_08115.
4) D-Xylulose 5-phosphate <=> D-Ribulose 5-phosphate. D-Ribulose 5-phosphate <=> D-Xylulose 5-phosphate (R01529, EC 5.1.3.1). Catalysed by ribulose-phosphate 3-epimerase: BUPH_06228.
5) D-Ribulose 5-phosphate <=> D-Ribose 5-phosphate. D-Ribose 5-phosphate <=> D-Ribulose 5-phosphate (R01056, EC 5.3.1.6). Catalysed by ribose 5-phosphate isomerase A: BUPH_02403.

## Reaction sequence 10
1) 3-Phospho-D-glycerate <=> 3-Phosphonooxypyruvate. 3-Phospho-D-glycerate + NAD+ <=> 3-Phosphonooxypyruvate + NADH + H+ (R01513, EC 1.1.1.95). Catalysed by D-3-phosphoglycerate dehydrogenase / 2-oxoglutarate reductase: BUPH_01007, BUPH_03950.
2) 3-Phosphonooxypyruvate <=> O-Phospho-L-serine. O-Phospho-L-serine + 2-Oxoglutarate <=> 3-Phosphonooxypyruvate + L-Glutamate (R04173, EC 2.6.1.52). Catalysed by phosphoserine aminotransferase: BUPH_03210, BUPH_05021.
3) O-Phospho-L-serine => L-Serine. O-Phospho-L-serine + H2O <=> L-Serine + Orthophosphate (R00582, EC 3.1.3.3). Catalysed by phosphoserine phosphatase: BUPH_02255.

## Reaction sequence 11
1) Chorismate <=> Prephenate (R01715, EC 5.4.99.5). Catalysed by chorismate mutase: BUPH_03274, BUPH_08456; chorismate mutase / prephenate dehydratase: BUPH_03209.
2) Prephenate => Phenylpyruvate. Prephenate <=> Phenylpyruvate + H2O + CO2 (R01373, EC 4.2.1.51, 4.2.1.91). Catalysed by cyclohexadienyl dehydratase: BUPH_03834; chorismate mutase / prephenate dehydratase: BUPH_03209.
3) Phenylpyruvate => L-Phenylalanine. L-Phenylalanine + 2-Oxoglutarate <=> Phenylpyruvate + L-Glutamate (R00694, EC 2.6.1.1, 2.6.1.57, 2.6.1.9). Catalysed by aspartate aminotransferase: BUPH_05104; histidinol-phosphate aminotransferase: BUPH_03208, BUPH_04195, BUPH_06288, BUPH_08306; aromatic-amino-acid transaminase: BUPH_00268, BUPH_01665.

## Reaction sequence 12
1) Chorismate => Prephenate. Reaction R01715 (BUPH_03274, BUPH_08456, BUPH_03209), as in step 1 of reaction sequence 11.
2) Prephenate => 3-(4-Hydroxyphenyl)pyruvate. Prephenate + NAD+ <=> 3-(4-Hydroxyphenyl)pyruvate + CO2 + NADH + H+ (R01728, EC 1.3.1.12). Catalysed by prephenate dehydrogenase: BUPH_03207.
3) 3-(4-Hydroxyphenyl)pyruvate => L-Tyrosine. L-Tyrosine + 2-Oxoglutarate <=> 3-(4-Hydroxyphenyl)pyruvate + L-Glutamate (R00734, EC 2.6.1.1, 2.6.1.57, 2.6.1.9). Catalysed by aspartate aminotransferase: BUPH_05104; histidinol-phosphate aminotransferase: BUPH_03208, BUPH_04195, BUPH_06288, BUPH_08306; aromatic-amino-acid transaminase: BUPH_00268, BUPH_01665.

## Reaction sequence 13
1) Oxaloacetate + Acetyl-CoA => Citrate. Citrate + CoA <=> Acetyl-CoA + H2O + Oxaloacetate (R00351, EC 2.3.3.1). Catalysed by citrate synthase: BUPH_01460, BUPH_03364.
2) Citrate => Isocitrate. Citrate <=> cis-Aconitate + H2O (R01325, EC 4.2.1.3). Catalysed by aconitate hydratase: BUPH_01447, BUPH_04494. Then: Isocitrate <=> cis-Aconitate + H2O (R01900, EC 4.2.1.3). Catalysed by aconitate hydratase: BUPH_01447, BUPH_04494. Alternatively: Citrate <=> Isocitrate (R01324, EC 4.2.1.3). Catalysed by aconitate hydratase: BUPH_01447, BUPH_04494.
3) Isocitrate => 2-Oxoglutarate. Isocitrate + NADP+ <=> Oxalosuccinate + NADPH + H+ (R01899, EC 1.1.1.42). Catalysed by isocitrate dehydrogenase: BUPH_01121, BUPH_03350. Then: Oxalosuccinate <=> 2-Oxoglutarate + CO2 (R00268, EC 1.1.1.42). Catalysed by isocitrate dehydrogenase: BUPH_01121, BUPH_03350. Alternatively: Isocitrate + NADP+ <=> 2-Oxoglutarate + CO2 + NADPH + H+ (R00267, EC 1.1.1.42). Catalysed by isocitrate dehydrogenase: BUPH_01121, BUPH_03350.

## Reaction sequence 14
1) L-Glutamate => L-Glutamyl 5-phosphate. ATP + L-Glutamate <=> ADP + L-Glutamyl 5-phosphate (R00239, EC 2.7.2.11). Catalysed by glutamate 5-kinase: BUPH_03614.
2) L-Glutamyl 5-phosphate => L-Glutamate 5-semialdehyde. L-Glutamate 5-semialdehyde + Orthophosphate + NADP+ <=> L-Glutamyl 5-phosphate + NADPH + H+ (R03313, EC 1.2.1.41). Catalysed by glutamate-5-semialdehyde dehydrogenase: BUPH_03549.
3) L-Glutamate 5-semialdehyde => (S)-1-Pyrroline-5-carboxylate. L-Glutamate 5-semialdehyde <=> (S)-1-Pyrroline-5-carboxylate + H2O (R03314). Non-enzymatic.
4) (S)-1-Pyrroline-5-carboxylate => L-Proline. L-Proline + NADP+ <=> (S)-1-Pyrroline-5-carboxylate + NADPH + H+ (R01251, EC 1.5.1.2). Catalysed by pyrroline-5-carboxylate reductase: BUPH_04316.

## Reaction sequence 15
1) Carbamoyl phosphate + L-Ornithine => L-Citrulline. Carbamoyl phosphate + L-Ornithine <=> Orthophosphate + L-Citrulline (R01398, EC 2.1.3.3). Catalysed by ornithine carbamoyltransferase: BUPH_03383.
2) L-Citrulline + L-Aspartate => N-(L-Arginino)succinate. ATP + L-Citrulline + L-Aspartate <=> AMP + Diphosphate + N-(L-Arginino)succinate (R01954, EC 6.3.4.5). Catalysed by argininosuccinate synthase: BUPH_03384.
3) N-(L-Arginino)succinate => L-Arginine + Fumarate. N-(L-Arginino)succinate <=> Fumarate + L-Arginine (R01086, EC 4.3.2.1). Catalysed by argininosuccinate lyase: BUPH_05372.

## Reaction sequence 16
1) L-Serine => O-Acetyl-L-serine. L-Serine + Acetyl-CoA <=> O-Acetyl-L-serine + CoA (R00586, EC 2.3.1.30). Catalysed by serine O-acetyltransferase: BUPH_00915, BUPH_02803.
2) O-Acetyl-L-serine + Hydrogen sulfide => L-Cysteine. O-Acetyl-L-serine + Hydrogen sulfide <=> L-Cysteine + Acetate (R00897, EC 2.5.1.47). Catalysed by cysteine synthase: BUPH_05346.

## Reaction sequence 17 (genes listed for only part of it)
1) L-Aspartate => 4-Phospho-L-aspartate. Reaction R00480 (BUPH_02793), as in step 1 of reaction sequence 2.
2) 4-Phospho-L-aspartate => L-Aspartate 4-semialdehyde. Reaction R02291 (BUPH_01467), as in step 2 of reaction sequence 2.
3) L-Aspartate 4-semialdehyde => L-Homoserine. Reaction R01773 (BUPH_02302), as in step 3 of reaction sequence 8. Alternatively: Reaction R01775 (BUPH_02302), as in step 3 of reaction sequence 8.
4) L-Homoserine => O-Succinyl-L-homoserine. Succinyl-CoA + L-Homoserine <=> CoA + O-Succinyl-L-homoserine (R01777, EC 2.3.1.46). Catalysed by homoserine O-acetyltransferase/O-succinyltransferase: BUPH_03982; homoserine O-succinyltransferase/O-acetyltransferase: metA (BUPH_08427).
5) O-Succinyl-L-homoserine => L-Cystathionine. Reaction R03260. No gene is listed for this step.
6) From the product of step 3: L-Homoserine => O-Phospho-L-homoserine. Reaction R01771 (BUPH_01505), as in step 4 of reaction sequence 8.
7) O-Phospho-L-homoserine => L-Cystathionine. Reaction R13363. No gene is listed for this step.
8) L-Cystathionine => L-Homocysteine. L-Cystathionine + H2O <=> L-Homocysteine + Ammonia + Pyruvate (R01286, EC 4.4.1.13). Catalysed by cysteine-S-conjugate beta-lyase: BUPH_02256, BUPH_04953; cysteine-S-conjugate beta-lyase: BUPH_05069, patB (BUPH_08266).
9) L-Homocysteine => L-Methionine. 5-Methyltetrahydrofolate + L-Homocysteine <=> Tetrahydrofolate + L-Methionine (R00946, EC 2.1.1.13). Catalysed by 5-methyltetrahydrofolate--homocysteine methyltransferase: BUPH_04102, BUPH_04103.

## Reaction sequence 18 (genes listed for only part of it)
1) Pyruvate => (R)-2-Methylmalate. Reaction R07399. No gene is listed for this step.
2) (R)-2-Methylmalate => 2-Methylmaleate. (R)-2-Methylmalate <=> 2-Methylmaleate + H2O (R03896, EC 4.2.1.35). Catalysed by 3-isopropylmalate/(R)-2-methylmalate dehydratase large subunit: BUPH_01464, BUPH_05502; 3-isopropylmalate/(R)-2-methylmalate dehydratase small subunit: BUPH_01465, BUPH_05501.
3) 2-Methylmaleate => D-erythro-3-Methylmalate. 2-Methylmaleate + H2O <=> D-erythro-3-Methylmalate (R03898, EC 4.2.1.35). Catalysed by 3-isopropylmalate/(R)-2-methylmalate dehydratase large subunit: BUPH_01464, BUPH_05502; 3-isopropylmalate/(R)-2-methylmalate dehydratase small subunit: BUPH_01465, BUPH_05501.
4) D-erythro-3-Methylmalate => 2-Oxobutanoate. 2-Oxobutanoate + CO2 + NADH + H+ <=> D-erythro-3-Methylmalate + NAD+ (R00994, EC 1.1.1.85). Catalysed by 3-isopropylmalate dehydrogenase: BUPH_01466.

## Further reactions
- N-Acetyl-L-citrulline => L-Citrulline. N-Acetyl-L-citrulline + H2O <=> Acetate + L-Citrulline (R09107, EC 3.5.1.16). Catalysed by acetylornithine deacetylase: BUPH_00367, BUPH_02238.
- L-Threonine => 2-Oxobutanoate. L-Threonine <=> 2-Oxobutanoate + Ammonia (R00996, EC 4.3.1.19). Catalysed by threonine dehydratase: BUPH_00898, BUPH_02061, BUPH_02239, BUPH_04247.
- L-Methionine => S-Adenosyl-L-methionine. Orthophosphate + Diphosphate + S-Adenosyl-L-methionine <=> ATP + L-Methionine + H2O (R00177, EC 2.5.1.6). Catalysed by S-adenosylmethionine synthetase: BUPH_03998.
- S-Adenosyl-L-homocysteine => S-Ribosyl-L-homocysteine. S-Adenosyl-L-homocysteine + H2O <=> S-Ribosyl-L-homocysteine + Adenine (R00194, EC 3.2.2.9). Catalysed by adenosylhomocysteine nucleosidase: BUPH_03020.
- D-Fructose 1,6-bisphosphate <=> D-Glyceraldehyde 3-phosphate. D-Fructose 1,6-bisphosphate <=> Glycerone phosphate + D-Glyceraldehyde 3-phosphate (R01068, EC 4.1.2.13). Catalysed by fructose-bisphosphate aldolase, class I: BUPH_00206; fructose-bisphosphate aldolase, class II: BUPH_00541, BUPH_03450.
- Prephenate => L-Arogenate. Oxaloacetate + L-Arogenate <=> L-Aspartate + Prephenate (R01731, EC 2.6.1.57). Catalysed by aromatic-amino-acid transaminase: BUPH_00268, BUPH_01665.
- L-Arogenate => L-Phenylalanine. L-Arogenate <=> L-Phenylalanine + H2O + CO2 (R00691, EC 4.2.1.51, 4.2.1.91). Catalysed by cyclohexadienyl dehydratase: BUPH_03834; chorismate mutase / prephenate dehydratase: BUPH_03209.
- D-Ribose 5-phosphate => 5-Phospho-alpha-D-ribose 1-diphosphate. ATP + D-Ribose 5-phosphate <=> AMP + 5-Phospho-alpha-D-ribose 1-diphosphate (R01049, EC 2.7.6.1). Catalysed by ribose-phosphate pyrophosphokinase: BUPH_04198.
- L-Aspartate 4-semialdehyde => L-2,4-Diaminobutanoate. L-Glutamate + L-Aspartate 4-semialdehyde <=> 2-Oxoglutarate + L-2,4-Diaminobutanoate (R06977, EC 2.6.1.76). Catalysed by diaminobutyrate-2-oxoglutarate transaminase: ectB (BUPH_08460).
- Pyruvate => Oxaloacetate. ATP + Pyruvate + HCO3- <=> ADP + Orthophosphate + Oxaloacetate (R00344, EC 6.4.1.1). Catalysed by pyruvate carboxylase: BUPH_08182.
- 3-Methyl-2-oxobutanoic acid => alpha-Isopropylmalate. alpha-Isopropylmalate + CoA <=> Acetyl-CoA + 3-Methyl-2-oxobutanoic acid + H2O (R01213, EC 2.3.3.13). Catalysed by 2-isopropylmalate synthase: BUPH_02955, BUPH_05169.
- alpha-Isopropylmalate => (2R,3S)-3-Isopropylmalate. (2R,3S)-3-Isopropylmalate <=> alpha-Isopropylmalate (R10170, EC 4.2.1.33). Catalysed by 3-isopropylmalate/(R)-2-methylmalate dehydratase large subunit: BUPH_01464, BUPH_05502; 3-isopropylmalate/(R)-2-methylmalate dehydratase small subunit: BUPH_01465, BUPH_05501.
- (2R,3S)-3-Isopropylmalate => 4-Methyl-2-oxopentanoate. (2R,3S)-3-Isopropylmalate + NAD+ <=> 4-Methyl-2-oxopentanoate + CO2 + NADH + H+ (R10052, EC 1.1.1.85). Catalysed by 3-isopropylmalate dehydrogenase: BUPH_01466.
- L-Aspartate <=> Oxaloacetate. L-Aspartate + 2-Oxoglutarate <=> Oxaloacetate + L-Glutamate (R00355, EC 2.6.1.1). Catalysed by aspartate aminotransferase: BUPH_05104.
- L-Aspartate => L-Alanine. L-Aspartate <=> L-Alanine + CO2 (R00397, EC 4.1.1.12). Catalysed by aspartate 4-decarboxylase: BUPH_04382.
- L-Glutamate => L-Glutamine. ATP + L-Glutamate + Ammonia <=> ADP + Orthophosphate + L-Glutamine (R00253, EC 6.3.1.2). Catalysed by glutamine synthetase: BUPH_00621, BUPH_02127, BUPH_02896, BUPH_04746.
- L-Glutamine => L-Glutamate. 2 L-Glutamate + NADP+ <=> L-Glutamine + 2-Oxoglutarate + NADPH + H+ (R00114, EC 1.4.1.13). Catalysed by glutamate synthase (NADPH) large chain: BUPH_06321; glutamate synthase (NADPH) small chain: BUPH_06320.
- L-Threonine <=> Glycine. L-Threonine <=> Glycine + Acetaldehyde (R00751, EC 4.1.2.48). Catalysed by threonine aldolase: BUPH_03042, BUPH_05852.
- Glycine <=> L-Serine. 5,10-Methylenetetrahydrofolate + Glycine + H2O <=> Tetrahydrofolate + L-Serine (R00945, EC 2.1.2.1). Catalysed by glycine hydroxymethyltransferase: BUPH_00029, BUPH_04362.
- L-Serine => Pyruvate. L-Serine <=> Pyruvate + Ammonia (R00220, EC 4.3.1.17, 4.3.1.19). Catalysed by L-serine dehydratase: BUPH_00016, BUPH_03828; threonine dehydratase: BUPH_00898, BUPH_02061, BUPH_02239, BUPH_04247.
- L-Ornithine => L-Proline. L-Ornithine <=> L-Proline + Ammonia (R00671, EC 4.3.1.12). Catalysed by ornithine cyclodeaminase: BUPH_04873.
- 2-Oxoglutarate <=> L-Glutamate. L-Alanine + 2-Oxoglutarate <=> Pyruvate + L-Glutamate (R00258, EC 2.6.1.2). Catalysed by alanine-synthesizing transaminase: BUPH_02303.
- (S)-1-Pyrroline-5-carboxylate => L-Proline. L-Proline + NAD+ <=> (S)-1-Pyrroline-5-carboxylate + NADH + H+ (R01248, EC 1.5.1.2). Catalysed by pyrroline-5-carboxylate reductase: BUPH_04316.
- O-Phospho-L-serine => L-Cysteine. O-Phospho-L-serine + Hydrogen sulfide <=> L-Cysteine + Orthophosphate (R07274, EC 2.5.1.47). Catalysed by cysteine synthase: BUPH_05346.
- O-Acetyl-L-serine => S-Sulfo-L-cysteine. O-Acetyl-L-serine + Thiosulfate <=> S-Sulfo-L-cysteine + Acetate (R03132, EC 2.5.1.144). Catalysed by S-sulfo-L-cysteine synthase (O-acetyl-L-serine-dependent): BUPH_03196.
- L-Histidinol => L-Histidine. L-Histidinol + 2 NAD+ + H2O <=> L-Histidine + 2 NADH + 2 H+ (R01158, EC 1.1.1.23). Catalysed by histidinol dehydrogenase: BUPH_06289.
- L-Leucine <=> 4-Methyl-2-oxopentanoate. L-Leucine + 2-Oxoglutarate <=> 4-Methyl-2-oxopentanoate + L-Glutamate (R01090, EC 2.6.1.42). Catalysed by branched-chain amino acid aminotransferase: BUPH_03456.

The pathway described above: Biosynthesis of amino acids - Paraburkholderia phenoliruptrix
KEGG pathway bpx01230
Class: Pathway map

This map presents a modular architecture of the biosynthesis pathways of twenty amino acids, which may be viewed as consisting of the core part and its extensions. The core part is the KEGG module for conversion of three-carbon compounds from glyceraldehyde-3P to pyruvate, together with the pathways around serine and glycine. This KEGG module is the most conserved one in the KEGG MODULE database and is found in almost all the completely sequenced genomes. The extensions are the pathways containing the reaction modules RM001, RM033, RM032, and RM002 for biosynthesis of branched-chain amino acids (left) and basic amino acids (bottom), and the pathways for biosynthesis of histidine and aromatic amino acids (top right). It is interesting to note that the so-called essential amino acids that cannot be synthesized in human and other organisms generally appear in these extensions. Furthermore, the bottom extension of basic amino acids appears to be most divergent containing multiple pathways for lysine biosynthesis and multiple gene sets for arginine biosynthesis.

## Modules complete in this genome
- Valine/isoleucine biosynthesis, pyruvate => valine / 2-oxobutanoate => isoleucine (M00019)
- Serine biosynthesis, glycerate-3P => serine (M00020)
- Cysteine biosynthesis, serine => cysteine (M00021)
- Shikimate pathway, phosphoenolpyruvate + erythrose-4P => chorismate (M00022)
- Tryptophan biosynthesis, chorismate => tryptophan (M00023)
- Phenylalanine biosynthesis, chorismate => phenylpyruvate => phenylalanine (M00024)
- Tyrosine biosynthesis, chorismate => HPP => tyrosine (M00025)
- Histidine biosynthesis, PRPP => histidine (M00026)
- Ornithine biosynthesis, glutamate => ornithine (M00028)
- Citrate cycle, first carbon oxidation, oxaloacetate => 2-oxoglutarate (M00010)
- Glycolysis, core module involving three-carbon compounds (M00002)
- PRPP biosynthesis, ribose-5P => PRPP (M00005)
- Pentose phosphate pathway, non-oxidative phase, fructose-6P => ribose-5P (M00007)
- Proline biosynthesis, glutamate => proline (M00015)
- Lysine biosynthesis, succinyl-DAP pathway, aspartate => lysine (M00016)
- Threonine biosynthesis, aspartate => homoserine => threonine (M00018)
- Isoleucine biosynthesis, threonine => 2-oxobutanoate => isoleucine (M00570)
- Leucine biosynthesis, 2-oxoisovalerate => 2-oxoisocaproate (M00432)
- Arginine biosynthesis, ornithine => arginine (M00844)
